Citric Acid Cycle in an organism or community that the file does not name
Subsystem of SRR9206150.asm1 (Gibbons-Lab/2021_microbiome_course_data), a genome-scale metabolic model of an organism or community that the file does not name. It holds 16 reactions and 21 genes.
The model file names no subsystems; reactions are grouped by the subsystem or pathway that their identifiers have in BiGG, VMH, KEGG or MetaCyc, so a group may be only a fragment of its pathway.

- CoA + S Succinyldihydrolipoamide => Dihydrolipoamide + Succinyl-CoA in the cytosol. Oxoglutarate dehydrogenase (dihydrolipoamide S-succinyltransferase) (EC 2.3.1.61), encoded by k141_17_15. MetaNetX MNXR95656.
- ATP + CoA + Succinate <=> ADP + Phosphate + Succinyl-CoA in the cytosol. Succinyl-CoA synthetase (ADP-forming) (EC 6.2.1.5), encoded by k141_70_79 or (k141_116_443 and k141_116_444). Rhea 17661, 17662; KEGG R00405; MetaNetX MNXR104635.
- FADH2 + Fumarate => FAD + Succinate in the cytosol. FRD (EC 1.3.5.1), encoded by k141_70_70. Rhea 30343, 30344; KEGG R00408; MetaNetX MNXR99636.
- Fumarate + Menaquinol 8 => Menaquinone 8 + Succinate in the cytosol. Fumarate reductase, encoded by k141_70_70. Rhea 29215, 29216; MetaNetX MNXR99637.
- 2-Demethylmenaquinol 8 + Fumarate => 2-Demethylmenaquinone 8 + Succinate in the cytosol. Fumarate reductase (EC 1.3.99.1), encoded by k141_70_70. MetaNetX MNXR99639.
- Fumarate + H2O <=> L-Malate in the cytosol. Fumarase (EC 4.2.1.2), encoded by k141_32_8 or k141_34_118. Rhea 12460, 12461; KEGG R01082; MetaNetX MNXR99705.
- L-Malate + NAD+ <=> H+ + NADH + Oxaloacetate in the cytosol. Malate dehydrogenase (EC 1.1.1.299, 1.1.1.37), encoded by k141_29_79. Rhea 21432, 21433; KEGG R00342; MetaNetX MNXR101439.
- Acetyl-CoA + H2O + Oxaloacetate => Citrate + CoA + H+ in the cytosol. Citrate synthase (EC 2.3.3.1, 2.3.3.16, 2.3.3.3), encoded by k141_36_65. Rhea 16845, 16846; KEGG R00351; MetaNetX MNXR96920.
- Citrate <=> Isocitrate in the cytosol. Aconitate hydratase (EC 4.2.1.3), encoded by k141_36_63 or (k141_22_3 and k141_22_4). Rhea 10336, 10337; KEGG R01324; MetaNetX MNXR95384.
- Cis-Aconitate + H2O <=> Isocitrate in the cytosol. Aconitase (half-reaction B, Isocitrate hydro-lyase) (EC 4.2.1.3), encoded by k141_36_63. Rhea 22144, 22145; KEGG R01900; MetaNetX MNXR95387.
- Isocitrate + NADP+ <=> 2-Oxoglutarate + CO2 + NADPH in the cytosol. Isocitrate dehydrogenase (NADP) (EC 1.1.1.42), encoded by k141_36_64. Rhea 19629, 19630; KEGG R00267; MetaNetX MNXR100781.
- 2-Oxoglutarate + CoA + NAD+ => CO2 + NADH + Succinyl-CoA in the cytosol. 2-Oxogluterate dehydrogenase (EC 1.2.1.52, 1.2.4.2, 1.8.1.4, 2.3.1.61), encoded by k141_70_72 or k141_93_31 or (k141_17_13 and k141_17_15) or (k141_17_15 and k141_70_72). Rhea 27786, 27787; KEGG R08549; MetaNetX MNXR95655.
- 2-Oxoglutarate + CoA + 2 Oxidized ferredoxin => CO2 + 2 Reduced ferredoxin + H+ + Succinyl-CoA in the cytosol. MNXR84838, encoded by k141_83_78 and k141_83_79.
- 2-Oxoglutarate + H+ => CO2 + Succinic semialdehyde in the cytosol. 2 oxoglutarate decarboxylase (EC 4.1.1.71), encoded by k141_22_42 or k141_95_21. Rhea 10524, 10525; KEGG R00272; MetaNetX MNXR102243.
- Citrate <=> Cis-Aconitate + H2O in the cytosol. Aconitase (half-reaction A, Citrate hydro-lyase) (EC 4.2.1.3), encoded by k141_36_63. Rhea 10228, 10229; KEGG R01325; MetaNetX MNXR95386.
- FADH2 + Fumarate => FAD + Succinate in the cytosol. Succinate dehydrogenase (EC 1.3.5.1), encoded by k141_53_14 or k141_70_70. Rhea 30343, 30344; KEGG R00408; MetaNetX MNXR99636.